lane122s000601_bin.7.o (franciscozorrilla/soil_auxo): Pyrimidine catabolism
Organism: an organism or community that the file does not name
3 reactions and 2 genes.
The model file names no subsystems; reactions are grouped by the subsystem or pathway that their identifiers have in BiGG, VMH, KEGG or MetaCyc, so a group may be only a fragment of its pathway.

- 5,6-dihydrouracil + H2O => N-Carbamoyl-beta-alanine + H+ in the cytosol. Dihydropyrimidinase (5,6-dihydrouracil) (EC 3.5.2.2), encoded by k141_269112_flag_1_multi_3_0000_len_2038_1 or k141_335192_flag_1_multi_3_0000_len_1921_2.
- 5,6-Dihydrothymine + H2O => 3-Ureidoisobutyrate + H+ in the cytosol. Dihydropyrimidinase (dihydrothymine) (EC 3.5.2.2), encoded by k141_269112_flag_1_multi_3_0000_len_2038_1 or k141_335192_flag_1_multi_3_0000_len_1921_2.
- 5,6-Dihydrothymine + Nicotinamide adenine dinucleotide phosphate <=> H+ + Nicotinamide adenine dinucleotide phosphate - reduced + Thymine in the cytosol. Dihydrothymin dehydrogenase (NADP) (EC 1.3.1.2), no gene assigned.